L-proline biosynthesis I in an organism or community that the file does not name
Subsystem of HS (PaulineGHG/aucomana), a genome-scale metabolic model of an organism or community that the file does not name. It holds 4 reactions and 3 genes.

- L-glutamate + ATP → γ-L-glutamyl 5-phosphate + ADP in the cytosol. glutamate 5-kinase, encoded by EcHS_A0269.
- γ-L-glutamyl 5-phosphate + NADPH + H+ → NADP+ + L-glutamate-5-semialdehyde + phosphate in the cytosol. gamma-glutamyl phosphate reductase, encoded by EcHS_A0270.
- H+ + (S)-1-pyrroline-5-carboxylate + H2O ⇌ L-glutamate-5-semialdehyde in the cytosol. L-glutamate 5-semialdehyde dehydratase (spontaneous), no gene assigned.
- (S)-1-pyrroline-5-carboxylate + NAD(P)H + 2 H+ → L-proline + NAD(P)+ in the cytosol. pyrroline-5-carboxylate reductase, encoded by EcHS_A0454.